Biosynthesis of secondary metabolites - Mycolicibacterium thermoresistibile (part 2 of 3)
KEGG pathway mthn01110
Organism: Mycolicibacterium thermoresistibile (Prokaryotes > Bacteria > Actinomycetota > Mycolicibacterium)
Projected from a reference pathway through KEGG orthologs, so not all of it need apply to this organism.

Ornithine-ammonia cycle (module M00978, partly present):
Step 3: Carbamoyl phosphate <=> L-Citrulline. Carbamoyl phosphate + L-Ornithine <=> Orthophosphate + L-Citrulline (R01398, EC 2.1.3.3). Catalysed by ornithine carbamoyltransferase: argF (4412656_02102).
Step 4: L-Citrulline <=> N-(L-Arginino)succinate. ATP + L-Citrulline + L-Aspartate <=> AMP + Diphosphate + N-(L-Arginino)succinate (R01954, EC 6.3.4.5). Catalysed by argininosuccinate synthase: argG (4412656_02104).
Step 5: N-(L-Arginino)succinate <=> L-Arginine. N-(L-Arginino)succinate <=> Fumarate + L-Arginine (R01086, EC 4.3.2.1). Catalysed by argininosuccinate lyase: argH (4412656_02105).
Step 6: L-Arginine <=> CO2 + Ammonia. Reaction R13308. No gene is listed for this step.

Phenylalanine biosynthesis, chorismate => phenylpyruvate => phenylalanine (module M00024, partly present):
Step 1: Chorismate <=> Prephenate (R01715, EC 5.4.99.5). Catalysed by chorismate mutase: 4412656_03781.
Step 2: Prephenate <=> Phenylpyruvate. Prephenate <=> Phenylpyruvate + H2O + CO2 (R01373, EC 4.2.1.51). Catalysed by prephenate dehydratase: pheA (4412656_04424).
Step 3: Phenylpyruvate <=> L-Phenylalanine. L-Phenylalanine + 2-Oxoglutarate <=> Phenylpyruvate + L-Glutamate (R00694, EC 2.6.1.9). Catalysed by histidinol-phosphate aminotransferase: hisC, pat_1, pat_2.

Further reactions:
  Obtusifoliol <=> 4alpha-Methyl-5alpha-ergosta-8,14,24(28)-trien-3beta-ol. Obtusifoliol + 3 [Reduced NADPH---hemoprotein reductase] + 3 Oxygen <=> 4alpha-Methyl-5alpha-ergosta-8,14,24(28)-trien-3beta-ol + Formate + 3 [Oxidized NADPH---hemoprotein reductase] + 4 H2O (R05731, EC 1.14.14.154). Catalysed by sterol 14alpha-demethylase: 4412656_03988.
  Lanosterol <=> 4,4-Dimethyl-5alpha-cholesta-8,14,24-trien-3beta-ol. Lanosterol + 3 [Reduced NADPH---hemoprotein reductase] + 3 Oxygen <=> 4,4-Dimethyl-5alpha-cholesta-8,14,24-trien-3beta-ol + Formate + 3 [Oxidized NADPH---hemoprotein reductase] + 4 H2O (R05640, EC 1.14.14.154). Catalysed by sterol 14alpha-demethylase: 4412656_03988.
  OPC8-CoA <=> trans-2-Enoyl-OPC8-CoA. OPC8-CoA + FAD <=> trans-2-Enoyl-OPC8-CoA + FADH2 (R07888, EC 1.3.3.6). Catalysed by acyl-CoA oxidase: 4412656_01736.
  3-Oxo-OPC8-CoA <=> OPC6-CoA. OPC6-CoA + Acetyl-CoA <=> CoA + 3-Oxo-OPC8-CoA (R07891, EC 2.3.1.16). Catalysed by acetyl-CoA acyltransferase: paaJ (4412656_00431), fadA_2 (4412656_00714), fadA6_2 (4412656_03068), fadA_3 (4412656_03466), fadA5 (4412656_04061), pcaF_5 (4412656_04080).
  OPC6-CoA <=> trans-2-Enoyl-OPC6-CoA. OPC6-CoA + FAD <=> trans-2-Enoyl-OPC6-CoA + FADH2 (R07892, EC 1.3.3.6). Catalysed by acyl-CoA oxidase: 4412656_01736.
  3-Oxo-OPC6-CoA <=> OPC4-CoA. OPC4-CoA + Acetyl-CoA <=> CoA + 3-Oxo-OPC6-CoA (R07895, EC 2.3.1.16). Catalysed by acetyl-CoA acyltransferase: paaJ, fadA_2, fadA6_2, fadA_3, fadA5, pcaF_5.
  OPC4-CoA <=> trans-2-Enoyl-OPC4-CoA. OPC4-CoA + FAD <=> trans-2-Enoyl-OPC4-CoA + FADH2 (R07896, EC 1.3.3.6). Catalysed by acyl-CoA oxidase: 4412656_01736.
  3-Oxo-OPC4-CoA <=> (+)-7-Isojasmonic acid CoA. (+)-7-Isojasmonic acid CoA + Acetyl-CoA <=> CoA + 3-Oxo-OPC4-CoA (R07899, EC 2.3.1.16). Catalysed by acetyl-CoA acyltransferase: paaJ, fadA_2, fadA6_2, fadA_3, fadA5, pcaF_5.
  Geranylgeranyl diphosphate <=> Prephytoene diphosphate. 2 Geranylgeranyl diphosphate <=> Diphosphate + Prephytoene diphosphate (R02065, EC 2.5.1.32). Catalysed by 15-cis-phytoene synthase: crtM (4412656_00244).
  Prephytoene diphosphate <=> 15-cis-Phytoene. Prephytoene diphosphate <=> Diphosphate + 15-cis-Phytoene (R04218, EC 2.5.1.32). Catalysed by 15-cis-phytoene synthase: crtM.
  Acetyl-CoA <=> Acetoacetyl-CoA. 2 Acetyl-CoA <=> CoA + Acetoacetyl-CoA (R00238, EC 2.3.1.16, 2.3.1.9). Catalysed by acetyl-CoA C-acetyltransferase: fadI (4412656_00259), 4412656_00401, 4412656_00403, thlA_1 (4412656_01414), phbA (4412656_01426), 4412656_02282, pcaF_1 (4412656_03009), thlA_2 (4412656_03112), 4412656_03154, pcaF_2 (4412656_03199), pcaF_3 (4412656_03246), pcaF_4 (4412656_03468), 4412656_03500, thlA_3 (4412656_03587), 4412656_03772, fadA_4 (4412656_03895), 4412656_04040; acetyl-CoA acyltransferase: paaJ, fadA_2, fadA6_2, fadA_3, fadA5, pcaF_5.
  Acetoacetyl-CoA + Acetyl-CoA <=> (S)-3-Hydroxy-3-methylglutaryl-CoA. (S)-3-Hydroxy-3-methylglutaryl-CoA + CoA <=> Acetyl-CoA + H2O + Acetoacetyl-CoA (R01978, EC 2.3.3.10). Catalysed by hydroxymethylglutaryl-CoA synthase: 4412656_00402.
  2-Phosphoglycolate <=> Glycolate. 2-Phosphoglycolate + H2O <=> Glycolate + Orthophosphate (R01334, EC 3.1.3.18). Catalysed by phosphoglycolate phosphatase: gph (4412656_00700), 4412656_01798.
  Glycolate + Oxygen <=> Glyoxylate + Hydrogen peroxide (R00475, EC 1.1.3.15). Catalysed by glycolate dehydrogenase FAD-linked subunit: 4412656_03320.
  Hydrogen peroxide <=> Oxygen. 2 Hydrogen peroxide <=> Oxygen + 2 H2O (R00009, EC 1.11.1.6). Catalysed by catalase: katA (4412656_04312), katE (4412656_04451).
  Glycine <=> L-Serine. 5,10-Methylenetetrahydrofolate + Glycine + H2O <=> Tetrahydrofolate + L-Serine (R00945, EC 2.1.2.1). Catalysed by glycine hydroxymethyltransferase: glyA (4412656_03567).
  Glycine <=> Ammonia. Glycine + Tetrahydrofolate + NAD+ <=> 5,10-Methylenetetrahydrofolate + Ammonia + CO2 + NADH + H+ (R01221, EC 1.4.1.27). Catalysed by glycine cleavage system P protein (glycine dehydrogenase): gcvP (4412656_02248); dihydrolipoyl dehydrogenase: lpd (4412656_00559); glycine cleavage system T protein (aminomethyltransferase): gcvT (4412656_01827); glycine cleavage system H protein: gcvH (4412656_02243).
  2-Methoxy-6-all-trans-polyprenyl-1,4-benzoquinol <=> 5-Methoxy-2-methyl-3-(all-trans-polyprenyl)benzene-1,4-diol. S-Adenosyl-L-methionine + 2-Methoxy-6-all-trans-polyprenyl-1,4-benzoquinol <=> S-Adenosyl-L-homocysteine + 5-Methoxy-2-methyl-3-(all-trans-polyprenyl)benzene-1,4-diol (R09737, EC 2.1.1.201). Catalysed by demethylmenaquinone methyltransferase / 2-methoxy-6-polyprenyl-1,4-benzoquinol methylase: ubiE_1.
  D-Fructose 6-phosphate <=> D-Mannose 6-phosphate. D-Mannose 6-phosphate <=> D-Fructose 6-phosphate (R00772, EC 5.3.1.8). Catalysed by mannose-6-phosphate isomerase: manA (4412656_01192).
  D-Mannose 6-phosphate <=> D-Mannose 1-phosphate (R01818, EC 5.4.2.8). Catalysed by phosphomannomutase: 4412656_01127, pmmA (4412656_01190).
  D-Mannose 1-phosphate <=> GDP-mannose. GTP + D-Mannose 1-phosphate <=> Diphosphate + GDP-mannose (R00885, EC 2.7.7.13). Catalysed by mannose-1-phosphate guanylyltransferase: glgC_1 (4412656_01184).
  Anthraniloyl-CoA <=> 2-Methylquinolin-4-ol. Anthraniloyl-CoA + 2 Malonyl-CoA <=> 2-Methylquinolin-4-ol + 3 CO2 + 3 CoA (R12049, EC 2.3.1.-). Catalysed by acyl carrier protein: mbtL (4412656_01390), acpP (4412656_01787).
  Indoleglycerol phosphate <=> Indole. Indoleglycerol phosphate <=> Indole + D-Glyceraldehyde 3-phosphate (R02340, EC 4.2.1.20). Catalysed by tryptophan synthase alpha chain: trpA; tryptophan synthase beta chain: trpB_1; tryptophan synthase beta chain: trpB_2.
  L-Methionine <=> S-Adenosyl-L-methionine. Orthophosphate + Diphosphate + S-Adenosyl-L-methionine <=> ATP + L-Methionine + H2O (R00177, EC 2.5.1.6). Catalysed by S-adenosylmethionine synthetase: metK (4412656_02571).
  L-4-Hydroxyphenylglycine + L-Arginine + L-Serine <=> Nocardicin G. 5 ATP + 3 L-4-Hydroxyphenylglycine + L-Arginine + L-Serine + H2O <=> 5 AMP + 5 Diphosphate + Nocardicin G + L-4-Hydroxyphenylglycyl-L-arginine (R10880). Catalysed by MbtH protein: mbtH_1 (4412656_02804).
  Malonyl-CoA <=> 6-Methylsalicylate. Acetyl-CoA + 3 Malonyl-CoA + NADPH + H+ <=> 6-Methylsalicylate + 4 CoA + 3 CO2 + NADP+ + H2O (R07253, EC 2.3.1.165). Catalysed by 6-methylsalicylic acid synthase: ppsA_3 (4412656_02813).
  Fe-coproporphyrin III <=> Heme. Fe-coproporphyrin III + 2 Hydrogen peroxide <=> Heme + 2 CO2 + 4 H2O (R11522, EC 1.3.98.5). Catalysed by hydrogen peroxide-dependent heme synthase: 4412656_02702.
  L-Arogenate <=> L-Phenylalanine. L-Arogenate <=> L-Phenylalanine + H2O + CO2 (R00691, EC 4.2.1.51). Catalysed by prephenate dehydratase: pheA.
  Lanosterol <=> 4,4-Dimethyl-5alpha-cholesta-8,14,24-trien-3beta-ol. Lanosterol + 6 Reduced ferredoxin + 6 H+ + 3 Oxygen <=> 4,4-Dimethyl-5alpha-cholesta-8,14,24-trien-3beta-ol + Formate + 6 Oxidized ferredoxin + 4 H2O (R12323, EC 1.14.15.36). Catalysed by sterol 14alpha-demethylase: 4412656_03988.
  Acyl-carrier protein + Malonyl-CoA <=> Malonyl-[acyl-carrier protein]. Malonyl-CoA + Acyl-carrier protein <=> CoA + Malonyl-[acyl-carrier protein] (R01626, EC 2.3.1.39). Catalysed by [acyl-carrier-protein] S-malonyltransferase: fabD (4412656_01788).
  Links Long-chain acyl-[acyl-carrier protein] + Malonyl-[acyl-carrier protein] and Acyl-carrier protein + Long-chain 3-oxoacyl-[acyl-carrier protein]. Long-chain acyl-[acyl-carrier protein] + Malonyl-[acyl-carrier protein] <=> Long-chain 3-oxoacyl-[acyl-carrier protein] + CO2 + Acyl-carrier protein (R13258, EC 2.3.1.293). Catalysed by meromycolic acid 3-oxoacyl-[acyl-carrier protein] synthase I: kasA_1 (4412656_01786).
  Links Very-long-chain acyl-[acyl-carrier protein] + Malonyl-[acyl-carrier protein] and Acyl-carrier protein + Very-long-chain 3-oxoacyl-[acyl-carrier protein]. Very-long-chain acyl-[acyl-carrier protein] + Malonyl-[acyl-carrier protein] <=> Very-long-chain 3-oxoacyl-[acyl-carrier protein] + CO2 + Acyl-carrier protein (R13262, EC 2.3.1.293). Catalysed by meromycolic acid 3-oxoacyl-[acyl-carrier protein] synthase I: kasA_1.
  Ultra-long-chain mono-unsaturated acyl-[acyl-carrier protein] + Malonyl-[acyl-carrier protein] <=> Ultra-long-chain mono-unsaturated 3-oxo-fatty acyl-[acyl-carrier protein]. Ultra-long-chain mono-unsaturated acyl-[acyl-carrier protein] + Malonyl-[acyl-carrier protein] <=> Ultra-long-chain mono-unsaturated 3-oxo-fatty acyl-[acyl-carrier protein] + CO2 + Acyl-carrier protein (R13266, EC 2.3.1.293). Catalysed by meromycolic acid 3-oxoacyl-[acyl-carrier protein] synthase I: kasA_1.
  Ultra-long-chain mono-unsaturated 3-oxo-fatty acyl-[acyl-carrier protein] <=> Ultra-long-chain mono-unsaturated (3R)-3-hydroxyacyl-[acyl-carrier protein]. Ultra-long-chain mono-unsaturated (3R)-3-hydroxyacyl-[acyl-carrier protein] + NADP+ <=> Ultra-long-chain mono-unsaturated 3-oxo-fatty acyl-[acyl-carrier protein] + NADPH + H+ (R13267, EC 1.1.1.-). Catalysed by meromycolic acid 3-oxoacyl-[acyl-carrier protein] reductase: fabG1 (4412656_01967).
  Ultra-long-chain mono-unsaturated (3R)-3-hydroxyacyl-[acyl-carrier protein] <=> Ultra-long-chain mono-unsaturated trans-2-enoyl-[acyl-carrier protein]. Ultra-long-chain mono-unsaturated (3R)-3-hydroxyacyl-[acyl-carrier protein] <=> Ultra-long-chain mono-unsaturated trans-2-enoyl-[acyl-carrier protein] + H2O (R13268, EC 4.2.1.-). Catalysed by meromycolic acid (3R)-3-hydroxyacyl-[acyl-carrier protein] dehydratase HadA: 4412656_00849; meromycolic acid (3R)-3-hydroxyacyl-[acyl-carrier protein] dehydratase HadB: 4412656_00850; meromycolic acid (3R)-3-hydroxyacyl-[acyl-carrier protein] dehydratase HadAB: 4412656_04651.
  Ultra-long-chain mono-unsaturated trans-2-enoyl-[acyl-carrier protein] <=> Ultra-long-chain mono-unsaturated acyl-[acyl-carrier protein]. Ultra-long-chain mono-unsaturated acyl-[acyl-carrier protein] + NAD+ <=> Ultra-long-chain mono-unsaturated trans-2-enoyl-[acyl-carrier protein] + NADH + H+ (R13269, EC 1.3.1.118). Catalysed by meromycolic acid enoyl-[acyl-carrier protein] reductase: inhA (4412656_01968).
  Ultra-long-chain di-unsaturated acyl-[acyl-carrier protein] + Malonyl-[acyl-carrier protein] <=> Ultra-long-chain di-unsaturated 3-oxo-fatty acyl-[acyl-carrier protein]. Ultra-long-chain di-unsaturated acyl-[acyl-carrier protein] + Malonyl-[acyl-carrier protein] <=> Ultra-long-chain di-unsaturated 3-oxo-fatty acyl-[acyl-carrier protein] + CO2 + Acyl-carrier protein (R13270, EC 2.3.1.294). Catalysed by meromycolic acid 3-oxoacyl-[acyl-carrier protein] synthase II: kasB (4412656_01785).
  Ultra-long-chain di-unsaturated 3-oxo-fatty acyl-[acyl-carrier protein] <=> Ultra-long-chain di-unsaturated (3R)-3-hydroxyacyl-[acyl-carrier protein]. Ultra-long-chain di-unsaturated (3R)-3-hydroxyacyl-[acyl-carrier protein] + NADP+ <=> Ultra-long-chain di-unsaturated 3-oxo-fatty acyl-[acyl-carrier protein] + NADPH + H+ (R13271, EC 1.1.1.-). Catalysed by meromycolic acid 3-oxoacyl-[acyl-carrier protein] reductase: fabG1.
  Ultra-long-chain di-unsaturated (3R)-3-hydroxyacyl-[acyl-carrier protein] <=> Ultra-long-chain di-unsaturated trans-2-enoyl-[acyl-carrier protein]. Ultra-long-chain di-unsaturated (3R)-3-hydroxyacyl-[acyl-carrier protein] <=> Ultra-long-chain di-unsaturated trans-2-enoyl-[acyl-carrier protein] + H2O (R13272, EC 4.2.1.-). Catalysed by meromycolic acid (3R)-3-hydroxyacyl-[acyl-carrier protein] dehydratase HadB: 4412656_00850; meromycolic acid (3R)-3-hydroxyacyl-[acyl-carrier protein] dehydratase HadC: 4412656_00851; meromycolic acid (3R)-3-hydroxyacyl-[acyl-carrier protein] dehydratase HadD: 4412656_00598.
  Ultra-long-chain di-unsaturated trans-2-enoyl-[acyl-carrier protein] <=> Ultra-long-chain di-unsaturated acyl-[acyl-carrier protein]. Ultra-long-chain di-unsaturated acyl-[acyl-carrier protein] + NAD+ <=> Ultra-long-chain di-unsaturated trans-2-enoyl-[acyl-carrier protein] + NADH + H+ (R13273, EC 1.3.1.118). Catalysed by meromycolic acid enoyl-[acyl-carrier protein] reductase: inhA.
  Acetyl-CoA <=> Malonyl-CoA. ATP + Acetyl-CoA + HCO3- <=> ADP + Orthophosphate + Malonyl-CoA (R00742, EC 6.4.1.2). Catalysed by acetyl-CoA carboxylase, biotin carboxylase subunit: accC_1 (4412656_00708); acetyl-CoA carboxylase biotin carboxyl carrier protein: accB (4412656_00707), 4412656_01227; acetyl-CoA/propionyl-CoA/long-chain acyl-CoA carboxylase, biotin carboxylase, biotin carboxyl carrier protein: accC_2 (4412656_01168); acetyl-CoA/propionyl-CoA carboxylase carboxyl transferase subunit: accD6 (4412656_01784).
  Acetaldehyde <=> Acetate. Acetaldehyde + NAD+ + H2O <=> Acetate + NADH + H+ (R00710, EC 1.2.1.3). Catalysed by aldehyde dehydrogenase (NAD+): calB_1 (4412656_00126), 4412656_00234, calB_2 (4412656_00421), 4412656_00732, aldA_1 (4412656_00744), 4412656_00804, aldA_2 (4412656_01271), 4412656_01439, 4412656_01646, aldA_2 (4412656_02174), aldA_3 (4412656_02486), 4412656_02917, 4412656_03012, aldA_4 (4412656_03209), betB (4412656_03233), 4412656_03239, 4412656_03345, 4412656_03820, aldA_5 (4412656_03984).
  Acetate <=> Acetyl-CoA. ATP + Acetate + CoA <=> AMP + Diphosphate + Acetyl-CoA (R00235, EC 6.2.1.1). Catalysed by acetyl-CoA synthetase: acs (4412656_04267).
  Propanoyl-CoA + Acetyl-CoA <=> 2-Methylacetoacetyl-CoA. Propanoyl-CoA + Acetyl-CoA <=> CoA + 2-Methylacetoacetyl-CoA (R00927, EC 2.3.1.16). Catalysed by acetyl-CoA acyltransferase: paaJ, fadA_2, fadA6_2, fadA_3, fadA5, pcaF_5.
  Acetaldehyde <=> Acetate. Acetaldehyde + NADP+ + H2O <=> Acetate + NADPH + H+ (R00711, EC 1.2.1.-). Catalysed by aldehyde dehydrogenase: thcA (4412656_00550).
  Malonyl-CoA <=> Dodecanoyl-[acyl-carrier protein]. Malonyl-CoA + Acetyl-CoA <=> Dodecanoyl-[acyl-carrier protein] (R11671). Catalysed by 3-oxoacyl-[acyl-carrier protein] reductase: fabG4 (4412656_00258), fabG_2 (4412656_00394), fabG_10 (4412656_01413), fabG_18 (4412656_03070), fabG_19 (4412656_03085), fabG_24 (4412656_03540), fabG_25 (4412656_03749), fabG_26 (4412656_03754); [acyl-carrier-protein] S-malonyltransferase: fabD.
  Pyruvate <=> Phosphoenolpyruvate. ATP + Pyruvate + H2O <=> AMP + Phosphoenolpyruvate + Orthophosphate (R00199, EC 2.7.9.2). Catalysed by pyruvate, water dikinase: ppsA_6 (4412656_03556).
  Pyruvate <=> Phosphoenolpyruvate. ATP + Pyruvate <=> ADP + Phosphoenolpyruvate (R00200, EC 2.7.1.40). Catalysed by pyruvate kinase: pyk (4412656_02042).
  Pyruvate <=> Acetyl-CoA. Pyruvate + CoA + NAD+ <=> Acetyl-CoA + CO2 + NADH + H+ (R00209, EC 1.2.1.104). Catalysed by pyruvate dehydrogenase E1 component: aceE_1 (4412656_01073), aceE_2 (4412656_01790); dihydrolipoyl dehydrogenase: lpd; pyruvate dehydrogenase E2 component (dihydrolipoyllysine-residue acetyltransferase): dlaT (4412656_01823).
  Pyruvate <=> Acetyl-CoA. 2 Reduced ferredoxin + Acetyl-CoA + CO2 + 2 H+ <=> 2 Oxidized ferredoxin + Pyruvate + CoA (R01196, EC 1.2.7.11). Catalysed by 2-oxoglutarate/2-oxoacid ferredoxin oxidoreductase subunit alpha: 4412656_02870; 2-oxoglutarate/2-oxoacid ferredoxin oxidoreductase subunit beta: 4412656_02869.
  Oxaloacetate <=> Phosphoenolpyruvate. GTP + Oxaloacetate <=> GDP + Phosphoenolpyruvate + CO2 (R00431, EC 4.1.1.32). Catalysed by phosphoenolpyruvate carboxykinase (GTP): pckG (4412656_00205).
  Oxaloacetate <=> Phosphoenolpyruvate. ITP + Oxaloacetate <=> IDP + Phosphoenolpyruvate + CO2 (R00726, EC 4.1.1.32). Catalysed by phosphoenolpyruvate carboxykinase (GTP): pckG.
  Sinapyl alcohol <=> Syringyl lignin (R03919, EC 1.11.1.21). Catalysed by catalase-peroxidase: katG (4412656_02349).
  Dopamine <=> 3,4-Dihydroxyphenylacetaldehyde. Dopamine + H2O + Oxygen <=> 3,4-Dihydroxyphenylacetaldehyde + Ammonia + Hydrogen peroxide (R04300, EC 1.4.3.4). Catalysed by monoamine oxidase: puo_1 (4412656_01325), puo_2 (4412656_02369).
  L-Tyrosine <=> 3-(4-Hydroxyphenyl)pyruvate. L-Tyrosine + 2-Oxoglutarate <=> 3-(4-Hydroxyphenyl)pyruvate + L-Glutamate (R00734, EC 2.6.1.9). Catalysed by histidinol-phosphate aminotransferase: hisC, pat_1, pat_2.
  Coniferyl alcohol <=> Guaiacyl lignin (R02596, EC 1.11.1.21). Catalysed by catalase-peroxidase: katG.
  4-Coumaryl alcohol <=> p-Hydroxyphenyl lignin (R04007, EC 1.11.1.21). Catalysed by catalase-peroxidase: katG.
  Isopentenyl diphosphate + Geranyl diphosphate <=> 2-cis,6-trans-Farnesyl diphosphate. Geranyl diphosphate + Isopentenyl diphosphate <=> 2-cis,6-trans-Farnesyl diphosphate + Diphosphate (R08528, EC 2.5.1.68). Catalysed by short-chain Z-isoprenyl diphosphate synthase: 4412656_03573.
  2-cis,6-trans-Farnesyl diphosphate <=> trans,octacis-Decaprenyl diphosphate. 2-cis,6-trans-Farnesyl diphosphate + 7 Isopentenyl diphosphate <=> trans,octacis-Decaprenyl diphosphate + 7 Diphosphate (R09244, EC 2.5.1.86). Catalysed by trans,polycis-decaprenyl diphosphate synthase: uppS (4412656_02789).
  Dimethylallyl diphosphate <=> tRNA containing 6-isopentenyladenosine. Dimethylallyl diphosphate + tRNA adenine <=> Diphosphate + tRNA containing 6-isopentenyladenosine (R01122, EC 2.5.1.75). Catalysed by tRNA dimethylallyltransferase: miaA (4412656_02742).
  Dimethylallyl diphosphate <=> 1-Hydroxy-2-methyl-2-butenyl 4-diphosphate. Dimethylallyl diphosphate + 2 Oxidized ferredoxin + H2O <=> 1-Hydroxy-2-methyl-2-butenyl 4-diphosphate + 2 Reduced ferredoxin + 2 H+ (R08210, EC 1.17.7.4). Catalysed by 4-hydroxy-3-methylbut-2-en-1-yl diphosphate reductase: ispH.
  Menaquinone <=> Menaquinol. Menaquinone + H+ + NADH <=> Menaquinol + NAD+ (R02964, EC 1.6.5.2). Catalysed by NAD(P)H dehydrogenase (quinone): wrbA (4412656_01921).
  2,3-Dihydroxybenzoate <=> Enterochelin. 6 ATP + 3 2,3-Dihydroxybenzoate + 3 L-Serine <=> Enterochelin + 6 AMP + 6 Diphosphate (R07644, EC 6.3.2.14). Catalysed by enterobactin synthetase component D / holo-[acyl-carrier protein] synthase: 4412656_01706.
  Phylloquinol <=> Phylloquinone. Phylloquinone + NADH + H+ <=> Phylloquinol + NAD+ (R03816, EC 1.6.5.2). Catalysed by NAD(P)H dehydrogenase (quinone): wrbA.
  L-Valine <=> 3-Methyl-2-oxobutanoic acid. L-Valine + Pyruvate <=> 3-Methyl-2-oxobutanoic acid + L-Alanine (R01215, EC 2.6.1.66). Catalysed by alanine-synthesizing transaminase: aspC_1 (4412656_00344).
  2-Oxoglutarate <=> Succinyl-CoA. 2 Reduced ferredoxin + Succinyl-CoA + CO2 + 2 H+ <=> 2 Oxidized ferredoxin + 2-Oxoglutarate + CoA (R01197, EC 1.2.7.11, 1.2.7.3). Catalysed by 2-oxoglutarate/2-oxoacid ferredoxin oxidoreductase subunit alpha: 4412656_02870; 2-oxoglutarate/2-oxoacid ferredoxin oxidoreductase subunit beta: 4412656_02869.
  2-Oxoglutarate <=> Succinyl-CoA. 2-Oxoglutarate + CoA + NAD+ <=> Succinyl-CoA + CO2 + NADH + H+ (R08549, EC 1.2.1.105). Catalysed by dihydrolipoyl dehydrogenase: lpd; multifunctional 2-oxoglutarate metabolism enzyme: kgd (4412656_03355).
  L-Glutamate <=> 2-Oxoglutarate. 2 L-Glutamate + NADP+ <=> L-Glutamine + 2-Oxoglutarate + NADPH + H+ (R00114, EC 1.4.1.13). Catalysed by glutamate synthase (NADPH) large chain: gltB (4412656_04462); glutamate synthase (NADPH) small chain: gltD (4412656_04461).
  L-Glutamate <=> L-Glutamyl 5-phosphate. ATP + L-Glutamate <=> ADP + L-Glutamyl 5-phosphate (R00239, EC 2.7.2.11). Catalysed by glutamate 5-kinase: proB (4412656_02855).
  L-Glutamate <=> N-Acetyl-L-glutamate. Acetyl-CoA + L-Glutamate <=> CoA + N-Acetyl-L-glutamate (R00259, EC 2.3.1.1). Catalysed by amino-acid N-acetyltransferase: argA (4412656_02778); glutamate N-acetyltransferase / amino-acid N-acetyltransferase: argJ (4412656_02099); N-acetylglutamate synthase: 4412656_00512.
  N-Acetyl-L-glutamate <=> N-Acetyl-L-glutamate 5-phosphate. ATP + N-Acetyl-L-glutamate <=> ADP + N-Acetyl-L-glutamate 5-phosphate (R02649, EC 2.7.2.8). Catalysed by acetylglutamate kinase: argB (4412656_02100).
  L-Glutamate + L-Aspartate 4-semialdehyde <=> 2-Oxoglutarate + L-2,4-Diaminobutanoate (R06977, EC 2.6.1.76). Catalysed by diaminobutyrate-2-oxoglutarate transaminase: ectB (4412656_01029).
  Uroporphyrinogen I <=> Coproporphyrinogen I. Uroporphyrinogen I <=> Coproporphyrinogen I + 4 CO2 (R04972, EC 4.1.1.37). Catalysed by uroporphyrinogen decarboxylase: hemE.
  Coproporphyrinogen III <=> Coproporphyrin III. Coproporphyrinogen III + 3 Oxygen <=> Coproporphyrin III + 3 Hydrogen peroxide (R04178, EC 1.3.3.15). Catalysed by protoporphyrinogen/coproporphyrinogen III oxidase: hemY.
  Protoporphyrin <=> Magnesium protoporphyrin. ATP + Protoporphyrin + Magnesium cation + H2O <=> ADP + Orthophosphate + Magnesium protoporphyrin + 2 H+ (R03877, EC 6.6.1.1). Catalysed by magnesium chelatase subunit D: bchI_1 (4412656_01684); magnesium chelatase subunit I: bchI_2 (4412656_03765).
  Heme <=> Heme O. Heme + H2O + trans,trans-Farnesyl diphosphate <=> Heme O + Diphosphate (R07411, EC 2.5.1.141). Catalysed by heme o synthase: ctaB (4412656_02514).
  Heme O <=> Heme A. Heme O + H2O + 2 Acceptor <=> Heme A + 2 Reduced acceptor (R07412, EC 1.17.99.9). Catalysed by heme a synthase: ctaA (4412656_02505).
  Heme <=> Biliverdin-IX-delta. Heme + 3 Reduced acceptor + 3 Oxygen <=> Biliverdin-IX-delta + CO + Fe2+ + 3 Acceptor + 3 H2O (R11816, EC 1.14.99.58). Catalysed by heme oxygenase (biliverdin-IX-beta and delta-forming): 4412656_04509.
  3-Phospho-D-glycerate <=> 3-Phospho-D-glyceroyl phosphate. ATP + 3-Phospho-D-glycerate <=> ADP + 3-Phospho-D-glyceroyl phosphate (R01512, EC 2.7.2.3). Catalysed by phosphoglycerate kinase: pgk (4412656_02548).
  3-Phospho-D-glycerate <=> 3-Phosphonooxypyruvate. 3-Phospho-D-glycerate + NAD+ <=> 3-Phosphonooxypyruvate + NADH + H+ (R01513, EC 1.1.1.95). Catalysed by D-3-phosphoglycerate dehydrogenase / 2-oxoglutarate reductase: ghrB (4412656_01295), serA_2 (4412656_01551).
  L-Serine <=> Pyruvate. L-Serine <=> Pyruvate + Ammonia (R00220, EC 4.3.1.19). Catalysed by threonine dehydratase: ilvA (4412656_02005).
  L-Serine <=> O-Phospho-L-serine. O-Phospho-L-serine + H2O <=> L-Serine + Orthophosphate (R00582, EC 3.1.3.3). Catalysed by phosphoserine phosphatase: serB2 (4412656_01497).
  O-Phospho-L-serine <=> 3-Phosphonooxypyruvate. O-Phospho-L-serine + 2-Oxoglutarate <=> 3-Phosphonooxypyruvate + L-Glutamate (R04173, EC 2.6.1.52). Catalysed by phosphoserine aminotransferase: serC (4412656_03865).
  L-Serine <=> L-Cysteine. L-Serine + Hydrogen sulfide <=> L-Cysteine + H2O (R00891, EC 4.2.1.22). Catalysed by cystathionine beta-synthase: cbs (4412656_03584).
  L-Serine <=> L-Cystathionine. L-Serine + L-Homocysteine <=> L-Cystathionine + H2O (R01290, EC 4.2.1.22). Catalysed by cystathionine beta-synthase: cbs.
  L-Cystathionine <=> L-Cysteine. L-Cystathionine + H2O <=> L-Cysteine + Ammonia + 2-Oxobutanoate (R01001, EC 4.4.1.1). Catalysed by cystathionine gamma-lyase: mdeA_2 (4412656_01566).
  L-Cystathionine <=> L-Homocysteine. L-Cystathionine + H2O <=> L-Homocysteine + Ammonia + Pyruvate (R01286, EC 4.4.1.13). Catalysed by cysteine-S-conjugate beta-lyase: patB (4412656_04674).
  L-Homocysteine <=> L-Methionine. 5-Methyltetrahydrofolate + L-Homocysteine <=> Tetrahydrofolate + L-Methionine (R00946, EC 2.1.1.13). Catalysed by 5-methyltetrahydrofolate--homocysteine methyltransferase: metH (4412656_01913).
  2-(2'-Methylthio)ethylmalic acid <=> 3-(2'-Methylthio)ethylmalic acid (R08620, EC 4.2.1.170). Catalysed by 3-isopropylmalate/(R)-2-methylmalate dehydratase large subunit: leuC.
  2-Oxo-5-methylthiopentanoic acid <=> Homomethionine. 2-Oxo-5-methylthiopentanoic acid + L-Amino acid <=> Homomethionine + 2-Oxo acid (R08622, EC 2.6.1.-). Catalysed by branched-chain amino acid aminotransferase: ilvE.
  L-Homocysteine <=> L-Methionine. 5-Methyltetrahydropteroyltri-L-glutamate + L-Homocysteine <=> Tetrahydropteroyltri-L-glutamate + L-Methionine (R04405, EC 2.1.1.14). Catalysed by 5-methyltetrahydropteroyltriglutamate--homocysteine methyltransferase: metE (4412656_04552).
  D-Glycerate <=> 2-Phospho-D-glycerate. D-Glycerate + ATP <=> 2-Phospho-D-glycerate + ADP (R08572, EC 2.7.1.165). Catalysed by glycerate 2-kinase: glxK (4412656_01833).
  2-Phospho-D-glycerate <=> Phosphoenolpyruvate. 2-Phospho-D-glycerate <=> Phosphoenolpyruvate + H2O (R00658, EC 4.2.1.11). Catalysed by enolase 1/2/3: eno (4412656_03625).
  2-Phospho-D-glycerate <=> 3-Phospho-D-glycerate (R01518, EC 5.4.2.11). Catalysed by 2,3-bisphosphoglycerate-dependent phosphoglycerate mutase: gpmA (4412656_00585).
  Ammonia <=> L-Glutamine. L-Glutamine + H2O <=> L-Glutamate + Ammonia (R00256, EC 3.5.1.2, 6.3.5.5). Catalysed by glutaminase: glsA1 (4412656_03158); carbamoyl-phosphate synthase large subunit: carB; carbamoyl-phosphate synthase small subunit: carA; phosphoribosylformylglycinamidine synthase subunit PurQ / glutaminase: purQ (4412656_03956).
  L-Proline <=> (S)-1-Pyrroline-5-carboxylate. L-Proline + NAD+ <=> (S)-1-Pyrroline-5-carboxylate + NADH + H+ (R01248, EC 1.5.1.2). Catalysed by pyrroline-5-carboxylate reductase: proC (4412656_00593).
  L-Proline <=> (S)-1-Pyrroline-5-carboxylate. L-Proline + NADP+ <=> (S)-1-Pyrroline-5-carboxylate + NADPH + H+ (R01251, EC 1.5.1.2). Catalysed by pyrroline-5-carboxylate reductase: proC.
  ATP + Glycerol <=> ADP + sn-Glycerol 3-phosphate (R00847, EC 2.7.1.30). Catalysed by glycerol kinase: glpK (4412656_04300).
  Links sn-Glycerol 3-phosphate and Glycerol. sn-Glycerol 3-phosphate + H2O <=> Glycerol + Orthophosphate (R00841, EC 3.1.3.21). Catalysed by glycerol-1-phosphatase: yutF (4412656_02129).
  Links 1-Acylglycerol and Glycerol. 1-Acylglycerol + H2O <=> Glycerol + Fatty acid (R01351, EC 3.1.1.23). Catalysed by acylglycerol lipase: ytpA (4412656_00176).
  Links D-Glyceraldehyde and D-Glycerate. D-Glyceraldehyde + NAD+ + H2O <=> D-Glycerate + NADH + H+ (R01752, EC 1.2.1.3). Catalysed by aldehyde dehydrogenase (NAD+): calB_1, 4412656_00234, calB_2, 4412656_00732, aldA_1, 4412656_00804, aldA_2, 4412656_01439, 4412656_01646, aldA_3, 4412656_02917, 4412656_03012, aldA_4, betB, 4412656_03239, 4412656_03345, 4412656_03820, aldA_5.
  CDP-diacylglycerol <=> Phosphatidylserine. CDP-diacylglycerol + L-Serine <=> CMP + Phosphatidylserine (R01800, EC 2.7.8.8). Catalysed by CDP-diacylglycerol---serine O-phosphatidyltransferase: 4412656_00527.
  Phosphatidylserine <=> Phosphatidylethanolamine. Phosphatidylserine <=> Phosphatidylethanolamine + CO2 (R02055, EC 4.1.1.65). Catalysed by phosphatidylserine decarboxylase: psd (4412656_00528).
  Phosphatidate <=> CDP-diacylglycerol. CTP + Phosphatidate <=> Diphosphate + CDP-diacylglycerol (R01799, EC 2.7.7.41). Catalysed by phosphatidate cytidylyltransferase: cdsA (4412656_01643).
  Phosphatidate <=> 1-Acyl-sn-glycerol 3-phosphate. Phosphatidate + CoA <=> 1-Acyl-sn-glycerol 3-phosphate + Acyl-CoA (R02241, EC 2.3.1.51). Catalysed by 1-acyl-sn-glycerol-3-phosphate acyltransferase: plsC_1 (4412656_01862).
  1,2-Diacyl-sn-glycerol <=> Phosphatidate. ATP + 1,2-Diacyl-sn-glycerol <=> ADP + Phosphatidate (R02240, EC 2.7.1.107). Catalysed by diacylglycerol kinase (ATP): dagK (4412656_01780).
  Links Triacylglycerol and 1,2-Diacyl-sn-glycerol. Triacylglycerol + CoA <=> 1,2-Diacyl-sn-glycerol + Acyl-CoA (R02251, EC 2.3.1.20). Catalysed by wax synthase / diacylglycerol O-acyltransferase: wax-dgaT (4412656_00222), tgs1 (4412656_00271), tgs2_1 (4412656_00813), tgs3 (4412656_01213), tgs2_2 (4412656_01808), tgs4_1 (4412656_02948), tgs4_2 (4412656_03292), tgs2_3 (4412656_03900); diacylglycerol O-acyltransferase / trehalose O-mycolyltransferase / mycolyltransferase Ag85: fbpB (4412656_01363), fbpC_2 (4412656_02288), fbpC_3 (4412656_02315), fbpC_4 (4412656_03604), fbpC_5 (4412656_04405), fbpA_2 (4412656_04406).
  ADP <=> ATP. ATP + NDP <=> ADP + Nucleoside triphosphate (R00331, EC 2.7.4.6). Catalysed by nucleoside-diphosphate kinase: ndk (4412656_02860).
  L-Glutamate 5-semialdehyde <=> L-Glutamyl 5-phosphate. L-Glutamate 5-semialdehyde + Orthophosphate + NADP+ <=> L-Glutamyl 5-phosphate + NADPH + H+ (R03313, EC 1.2.1.41). Catalysed by glutamate-5-semialdehyde dehydrogenase: proA (4412656_02848).
  N-Acetyl-L-glutamate 5-semialdehyde <=> N-Acetyl-L-glutamate 5-phosphate. N-Acetyl-L-glutamate 5-semialdehyde + Orthophosphate + NADP+ <=> N-Acetyl-L-glutamate 5-phosphate + NADPH + H+ (R03443, EC 1.2.1.38). Catalysed by N-acetyl-gamma-glutamyl-phosphate reductase: argC (4412656_02098).
  S-Adenosylmethioninamine + Putrescine <=> Spermidine. S-Adenosylmethioninamine + Putrescine <=> 5'-Methylthioadenosine + Spermidine (R01920, EC 2.5.1.16). Catalysed by spermidine synthase: speE (4412656_01532).
  sn-Glycerol 3-phosphate <=> Glycerone phosphate. sn-Glycerol 3-phosphate + NAD+ <=> Glycerone phosphate + NADH + H+ (R00842, EC 1.1.1.94). Catalysed by glycerol-3-phosphate dehydrogenase (NAD(P)+): gpsA2 (4412656_00683), gpsA (4412656_01565).
  sn-Glycerol 3-phosphate <=> Glycerone phosphate. sn-Glycerol 3-phosphate + NADP+ <=> Glycerone phosphate + NADPH + H+ (R00844, EC 1.1.1.94). Catalysed by glycerol-3-phosphate dehydrogenase (NAD(P)+): gpsA2, gpsA.
  sn-Glycerol 3-phosphate <=> Glycerone phosphate. sn-Glycerol 3-phosphate + FAD <=> Glycerone phosphate + FADH2 (R00848, EC 1.1.5.3). Catalysed by glycerol-3-phosphate dehydrogenase: glpD_1 (4412656_01134), glpD_2 (4412656_01783).
